# Biosynthesis of secondary metabolites - Synechococcus sp. WH 8109 (part 2 of 2)
KEGG pathway syh01110
Organism: Synechococcus sp. WH 8109 (Prokaryotes > Bacteria > Cyanobacteriota > Synechococcus)
Derived from the reference map by orthology, which does not show that the pathway is active here.

## Further reactions
  Indoleglycerol phosphate <=> Indole. Indoleglycerol phosphate <=> Indole + D-Glyceraldehyde 3-phosphate (R02340, EC 4.2.1.20). Catalysed by tryptophan synthase alpha chain: trpA; tryptophan synthase beta chain: trpB.
  L-Methionine <=> S-Adenosyl-L-methionine. Orthophosphate + Diphosphate + S-Adenosyl-L-methionine <=> ATP + L-Methionine + H2O (R00177, EC 2.5.1.6). Catalysed by S-adenosylmethionine synthetase: metK (Syncc8109_0499).
  Acetyl-CoA + Oxaloacetate <=> Citrate. Citrate + CoA <=> Acetyl-CoA + H2O + Oxaloacetate (R00351, EC 2.3.3.5). Catalysed by 2-methylcitrate synthase: gltA (Syncc8109_2523).
  Citrate <=> cis-Aconitate. Citrate <=> cis-Aconitate + H2O (R01325, EC 4.2.1.3). Catalysed by aconitate hydratase 2 / 2-methylisocitrate dehydratase: acnB (Syncc8109_2737).
  cis-Aconitate <=> Isocitrate. Isocitrate <=> cis-Aconitate + H2O (R01900, EC 4.2.1.3). Catalysed by aconitate hydratase 2 / 2-methylisocitrate dehydratase: acnB.
  delta-Carotene <=> alpha-Carotene (R06962, EC 5.5.1.19). Catalysed by lycopene beta-cyclase: crtL.
  L-Arogenate <=> L-Tyrosine. L-Arogenate + NADP+ <=> L-Tyrosine + CO2 + NADPH + H+ (R00733, EC 1.3.1.78). Catalysed by arogenate dehydrogenase (NADP+): Syncc8109_0393.
  L-Arogenate <=> L-Phenylalanine. L-Arogenate <=> L-Phenylalanine + H2O + CO2 (R00691, EC 4.2.1.51). Catalysed by prephenate dehydratase: pheA.
  O-Acetyl-L-serine + Hydrogen sulfide <=> L-Cysteine. O-Acetyl-L-serine + Hydrogen sulfide <=> L-Cysteine + Acetate (R00897, EC 2.5.1.47). Catalysed by cysteine synthase: cysK (Syncc8109_2099), cysK (Syncc8109_2470).
  2-Methyl-6-solanyl-1,4-benzoquinol <=> Plastoquinol-9. S-Adenosyl-L-methionine + 2-Methyl-6-solanyl-1,4-benzoquinol <=> S-Adenosyl-L-homocysteine + Plastoquinol-9 (R10709, EC 2.1.1.295). Catalysed by MPBQ/MSBQ methyltransferase: Syncc8109_0322.
  L-Histidine => Hercynine. L-Histidine + 3 S-Adenosyl-L-methionine + H+ <=> Hercynine + 3 S-Adenosyl-L-homocysteine (R01169, EC 2.1.1.44). Catalysed by L-histidine Nalpha-methyltransferase: Syncc8109_0137.
  trans,trans-Farnesyl diphosphate <=> di-trans,poly-cis-Undecaprenyl diphosphate. trans,trans-Farnesyl diphosphate + 8 Isopentenyl diphosphate <=> di-trans,poly-cis-Undecaprenyl diphosphate + 8 Diphosphate (R06447, EC 2.5.1.31). Catalysed by undecaprenyl diphosphate synthase: uppS (Syncc8109_0996).
  Acyl-carrier protein + Malonyl-CoA <=> Malonyl-[acyl-carrier protein]. Malonyl-CoA + Acyl-carrier protein <=> CoA + Malonyl-[acyl-carrier protein] (R01626, EC 2.3.1.39). Catalysed by [acyl-carrier-protein] S-malonyltransferase: fabD (Syncc8109_2496).
  Acetyl-CoA <=> Malonyl-CoA. ATP + Acetyl-CoA + HCO3- <=> ADP + Orthophosphate + Malonyl-CoA (R00742, EC 6.4.1.2). Catalysed by acetyl-CoA carboxylase, biotin carboxylase subunit: accC (Syncc8109_2347); acetyl-CoA carboxylase carboxyl transferase subunit alpha: accA (Syncc8109_1974); acetyl-CoA carboxylase carboxyl transferase subunit beta: accD (Syncc8109_0821); acetyl-CoA carboxylase biotin carboxyl carrier protein: accB (Syncc8109_0034).
  Acetaldehyde <=> Acetate. Acetaldehyde + NAD+ + H2O <=> Acetate + NADH + H+ (R00710, EC 1.2.1.3). Catalysed by aldehyde dehydrogenase (NAD+): Syncc8109_0544.
  Acetate <=> Acetyl-CoA. ATP + Acetate + CoA <=> AMP + Diphosphate + Acetyl-CoA (R00235, EC 6.2.1.1). Catalysed by acetyl-CoA synthetase: acs (Syncc8109_1549).
  cis-beta-D-Glucosyl-2-hydroxycinnamate <=> cis-2-Hydroxycinnamate. cis-beta-D-Glucosyl-2-hydroxycinnamate + H2O <=> cis-2-Hydroxycinnamate + D-Glucose (R04998, EC 3.2.1.21). Catalysed by beta-glucosidase: Syncc8109_2455.
  Malonyl-CoA <=> Dodecanoyl-[acyl-carrier protein]. Malonyl-CoA + Acetyl-CoA <=> Dodecanoyl-[acyl-carrier protein] (R11671). Catalysed by 3-oxoacyl-[acyl-carrier protein] reductase: fabG (Syncc8109_0675); enoyl-[acyl-carrier protein] reductase I: fabI (Syncc8109_0212); [acyl-carrier-protein] S-malonyltransferase: fabD.
  L-Aspartate <=> Oxaloacetate. L-Aspartate + 2-Oxoglutarate <=> Oxaloacetate + L-Glutamate (R00355, EC 2.6.1.1). Catalysed by aspartate aminotransferase: aspC.
  Pyruvate <=> Phosphoenolpyruvate. ATP + Pyruvate <=> ADP + Phosphoenolpyruvate (R00200, EC 2.7.1.40). Catalysed by pyruvate kinase: pykF (Syncc8109_1240).
  Pyruvate <=> Acetyl-CoA. Pyruvate + CoA + NAD+ <=> Acetyl-CoA + CO2 + NADH + H+ (R00209, EC 1.2.1.104). Catalysed by pyruvate dehydrogenase E1 component subunit alpha: pdhA (Syncc8109_1849); pyruvate dehydrogenase E1 component subunit beta: pdhB (Syncc8109_1491); dihydrolipoyl dehydrogenase: lpdA; pyruvate dehydrogenase E2 component (dihydrolipoyllysine-residue acetyltransferase): Syncc8109_2101.
  4-Coumarate <=> 4-Hydroxystyrene. 4-Coumarate <=> 4-Hydroxystyrene + CO2 (R02952, EC 4.1.1.102). Catalysed by flavin prenyltransferase: ubiX.
  L-Tyrosine <=> 3-(4-Hydroxyphenyl)pyruvate. L-Tyrosine + 2-Oxoglutarate <=> 3-(4-Hydroxyphenyl)pyruvate + L-Glutamate (R00734, EC 2.6.1.1, 2.6.1.9). Catalysed by aspartate aminotransferase: aspC; histidinol-phosphate aminotransferase: hisC.
  Geranylgeranyl diphosphate <=> Phytyl diphosphate. Geranylgeranyl diphosphate + 3 H+ + 3 NADPH <=> Phytyl diphosphate + 3 NADP+ (R02063, EC 1.3.1.83). Catalysed by geranylgeranyl diphosphate/geranylgeranyl-bacteriochlorophyllide a reductase: chlP (Syncc8109_1450).
  Geranylgeranyl diphosphate <=> all-trans-Nonaprenyl diphosphate. Geranylgeranyl diphosphate + 5 Isopentenyl diphosphate <=> all-trans-Nonaprenyl diphosphate + 5 Diphosphate (R09251, EC 2.5.1.85). Catalysed by all-trans-nonaprenyl-diphosphate synthase: Syncc8109_1551.
  all-trans-Neurosporene <=> beta-Zeacarotene (R04801, EC 5.5.1.19). Catalysed by lycopene beta-cyclase: crtL.
  Dimethylallyl diphosphate <=> tRNA containing 6-isopentenyladenosine. Dimethylallyl diphosphate + tRNA adenine <=> Diphosphate + tRNA containing 6-isopentenyladenosine (R01122, EC 2.5.1.75). Catalysed by tRNA dimethylallyltransferase: miaA (Syncc8109_0113).
  Dimethylallyl diphosphate <=> 1-Hydroxy-2-methyl-2-butenyl 4-diphosphate. Dimethylallyl diphosphate + 2 Oxidized ferredoxin + H2O <=> 1-Hydroxy-2-methyl-2-butenyl 4-diphosphate + 2 Reduced ferredoxin + 2 H+ (R08210, EC 1.17.7.4). Catalysed by 4-hydroxy-3-methylbut-2-en-1-yl diphosphate reductase: lytB.
  L-Valine <=> 3-Methyl-2-oxobutanoic acid. L-Valine + H2O + NAD+ <=> 3-Methyl-2-oxobutanoic acid + Ammonia + NADH + H+ (R01434, EC 1.4.1.9). Catalysed by leucine dehydrogenase: Syncc8109_0220.
  L-Isoleucine <=> (S)-3-Methyl-2-oxopentanoic acid. L-Isoleucine + NAD+ + H2O <=> (S)-3-Methyl-2-oxopentanoic acid + Ammonia + NADH + H+ (R02196, EC 1.4.1.9). Catalysed by leucine dehydrogenase: Syncc8109_0220.
  2-Oxoglutarate <=> Succinyl-CoA. 2-Oxoglutarate + CoA + NAD+ <=> Succinyl-CoA + CO2 + NADH + H+ (R08549, EC 1.2.1.105). Catalysed by dihydrolipoyl dehydrogenase: lpdA.
  L-Glutamate <=> L-Glutamyl 5-phosphate. ATP + L-Glutamate <=> ADP + L-Glutamyl 5-phosphate (R00239, EC 2.7.2.11). Catalysed by glutamate 5-kinase: proB (Syncc8109_0813).
  L-Glutamate <=> N-Acetyl-L-glutamate. Acetyl-CoA + L-Glutamate <=> CoA + N-Acetyl-L-glutamate (R00259, EC 2.3.1.1). Catalysed by glutamate N-acetyltransferase / amino-acid N-acetyltransferase: argJ (Syncc8109_2592).
  N-Acetyl-L-glutamate <=> N-Acetyl-L-glutamate 5-phosphate. ATP + N-Acetyl-L-glutamate <=> ADP + N-Acetyl-L-glutamate 5-phosphate (R02649, EC 2.7.2.8). Catalysed by acetylglutamate kinase: argB (Syncc8109_0752).
  Links L-2,4-Diaminobutanoate and 1,3-Diaminopropane. L-2,4-Diaminobutanoate <=> 1,3-Diaminopropane + CO2 (R07650, EC 4.1.1.86). Catalysed by L-2,4-diaminobutyrate decarboxylase: Syncc8109_1471.
  Uroporphyrinogen I <=> Coproporphyrinogen I. Uroporphyrinogen I <=> Coproporphyrinogen I + 4 CO2 (R04972, EC 4.1.1.37). Catalysed by uroporphyrinogen decarboxylase: hemE.
  Protoporphyrin <=> Magnesium protoporphyrin. ATP + Protoporphyrin + Magnesium cation + H2O <=> ADP + Orthophosphate + Magnesium protoporphyrin + 2 H+ (R03877, EC 6.6.1.1). Catalysed by magnesium chelatase subunit H: chlH (Syncc8109_0855); magnesium chelatase subunit D: chlD (Syncc8109_0202); magnesium chelatase subunit I: chlI (Syncc8109_2047).
  Magnesium protoporphyrin <=> Magnesium protoporphyrin monomethyl ester. S-Adenosyl-L-methionine + Magnesium protoporphyrin <=> S-Adenosyl-L-homocysteine + Magnesium protoporphyrin monomethyl ester (R04237, EC 2.1.1.11). Catalysed by magnesium-protoporphyrin O-methyltransferase: Syncc8109_2536.
  Magnesium protoporphyrin monomethyl ester <=> 13(1)-Hydroxy-magnesium-protoporphyrin IX 13-monomethyl ester. Magnesium protoporphyrin monomethyl ester + NADPH + H+ + Oxygen <=> 13(1)-Hydroxy-magnesium-protoporphyrin IX 13-monomethyl ester + NADP+ + H2O (R06265, EC 1.14.13.81). Catalysed by magnesium-protoporphyrin IX monomethyl ester (oxidative) cyclase: Syncc8109_1357.
  13(1)-Hydroxy-magnesium-protoporphyrin IX 13-monomethyl ester <=> 13(1)-Oxo-magnesium-protoporphyrin IX 13-monomethyl ester. 13(1)-Hydroxy-magnesium-protoporphyrin IX 13-monomethyl ester + NADPH + H+ + Oxygen <=> 13(1)-Oxo-magnesium-protoporphyrin IX 13-monomethyl ester + NADP+ + 2 H2O (R06266, EC 1.14.13.81). Catalysed by magnesium-protoporphyrin IX monomethyl ester (oxidative) cyclase: Syncc8109_1357.
  13(1)-Oxo-magnesium-protoporphyrin IX 13-monomethyl ester <=> Divinylprotochlorophyllide. 13(1)-Oxo-magnesium-protoporphyrin IX 13-monomethyl ester + NADPH + H+ + Oxygen <=> Divinylprotochlorophyllide + NADP+ + 2 H2O (R06267, EC 1.14.13.81). Catalysed by magnesium-protoporphyrin IX monomethyl ester (oxidative) cyclase: Syncc8109_1357.
  Biliverdin <=> (3Z)-Phycocyanobilin. Biliverdin + 4 Reduced ferredoxin <=> (3Z)-Phycocyanobilin + 4 Oxidized ferredoxin (R05817, EC 1.3.7.5). Catalysed by phycocyanobilin:ferredoxin oxidoreductase: pcyA (Syncc8109_1464).
  Biliverdin <=> 15,16-Dihydrobiliverdin. Biliverdin + Reduced ferredoxin <=> 15,16-Dihydrobiliverdin + Oxidized ferredoxin (R05818, EC 1.3.7.2). Catalysed by 15,16-dihydrobiliverdin:ferredoxin oxidoreductase: pebA (Syncc8109_0441).
  15,16-Dihydrobiliverdin <=> (3Z)-Phycoerythrobilin. 15,16-Dihydrobiliverdin + Reduced ferredoxin <=> (3Z)-Phycoerythrobilin + Oxidized ferredoxin (R05819, EC 1.3.7.3). Catalysed by phycoerythrobilin:ferredoxin oxidoreductase: pebB (Syncc8109_0440).
  Heme <=> Heme O. Heme + H2O + trans,trans-Farnesyl diphosphate <=> Heme O + Diphosphate (R07411, EC 2.5.1.141). Catalysed by heme o synthase: ctaB (Syncc8109_0668).
  Heme O <=> Heme A. Heme O + H2O + 2 Acceptor <=> Heme A + 2 Reduced acceptor (R07412, EC 1.17.99.9). Catalysed by heme a synthase: ctaA (Syncc8109_0667).
  Heme <=> Biliverdin. Heme + 6 Reduced ferredoxin + 3 Oxygen + 6 H+ <=> Biliverdin + Fe2+ + CO + 6 Oxidized ferredoxin + 3 H2O (R11579, EC 1.14.15.20). Catalysed by heme oxygenase (biliverdin-producing, ferredoxin): ho1 (Syncc8109_0174).
  3-Phospho-D-glycerate <=> 3-Phospho-D-glyceroyl phosphate. ATP + 3-Phospho-D-glycerate <=> ADP + 3-Phospho-D-glyceroyl phosphate (R01512, EC 2.7.2.3). Catalysed by phosphoglycerate kinase: pgk (Syncc8109_2568).
  3-Phospho-D-glycerate <=> 3-Phosphonooxypyruvate. 3-Phospho-D-glycerate + NAD+ <=> 3-Phosphonooxypyruvate + NADH + H+ (R01513, EC 1.1.1.95). Catalysed by D-3-phosphoglycerate dehydrogenase / 2-oxoglutarate reductase: serA (Syncc8109_2231).
  L-Serine <=> Pyruvate. L-Serine <=> Pyruvate + Ammonia (R00220, EC 4.3.1.19). Catalysed by threonine dehydratase: ilvA (Syncc8109_1245).
  L-Cystathionine <=> L-Cysteine. L-Cystathionine + H2O <=> L-Cysteine + Ammonia + 2-Oxobutanoate (R01001, EC 4.4.1.1). Catalysed by cystathionine gamma-lyase: metB (Syncc8109_2097).
  L-Homocysteine <=> L-Methionine. 5-Methyltetrahydrofolate + L-Homocysteine <=> Tetrahydrofolate + L-Methionine (R00946, EC 2.1.1.13). Catalysed by 5-methyltetrahydrofolate--homocysteine methyltransferase: metH (Syncc8109_1303).
  2-(2'-Methylthio)ethylmalic acid <=> 3-(2'-Methylthio)ethylmalic acid (R08620, EC 4.2.1.170). Catalysed by 3-isopropylmalate/(R)-2-methylmalate dehydratase large subunit: leuC.
  2-Oxo-5-methylthiopentanoic acid <=> Homomethionine. 2-Oxo-5-methylthiopentanoic acid + L-Amino acid <=> Homomethionine + 2-Oxo acid (R08622, EC 2.6.1.-). Catalysed by branched-chain amino acid aminotransferase: ilvE.
  2-Phospho-D-glycerate <=> Phosphoenolpyruvate. 2-Phospho-D-glycerate <=> Phosphoenolpyruvate + H2O (R00658, EC 4.2.1.11). Catalysed by enolase 1/2/3: eno (Syncc8109_2586).
  2-Phospho-D-glycerate <=> 3-Phospho-D-glycerate (R01518, EC 5.4.2.12). Catalysed by 2,3-bisphosphoglycerate-independent phosphoglycerate mutase: pgmI (Syncc8109_2246).
  Ammonia <=> L-Glutamine. L-Glutamine + H2O <=> L-Glutamate + Ammonia (R00256, EC 3.5.1.2, 6.3.5.5). Catalysed by carbamoyl-phosphate synthase large subunit: carB; carbamoyl-phosphate synthase small subunit: carA; phosphoribosylformylglycinamidine synthase subunit PurQ / glutaminase: purQ_(purL (Syncc8109_0826).
  L-Proline <=> (S)-1-Pyrroline-5-carboxylate. L-Proline + NAD+ <=> (S)-1-Pyrroline-5-carboxylate + NADH + H+ (R01248, EC 1.5.1.2). Catalysed by pyrroline-5-carboxylate reductase: proC (Syncc8109_2115).
  L-Proline <=> (S)-1-Pyrroline-5-carboxylate. L-Proline + NADP+ <=> (S)-1-Pyrroline-5-carboxylate + NADPH + H+ (R01251, EC 1.5.1.2). Catalysed by pyrroline-5-carboxylate reductase: proC.
  ATP + Glycerol <=> ADP + sn-Glycerol 3-phosphate (R00847, EC 2.7.1.30). Catalysed by glycerol kinase: Syncc8109_0550.
  Links D-Glyceraldehyde and D-Glycerate. D-Glyceraldehyde + NAD+ + H2O <=> D-Glycerate + NADH + H+ (R01752, EC 1.2.1.3). Catalysed by aldehyde dehydrogenase (NAD+): Syncc8109_0544.
  Links Triacylglycerol and 1,2-Diacyl-sn-glycerol. Triacylglycerol + H2O <=> 1,2-Diacyl-sn-glycerol + Fatty acid (R02250, EC 3.1.1.3). Catalysed by triacylglycerol lipase: lipA (Syncc8109_1662).
  Phosphatidate <=> CDP-diacylglycerol. CTP + Phosphatidate <=> Diphosphate + CDP-diacylglycerol (R01799, EC 2.7.7.41). Catalysed by phosphatidate cytidylyltransferase: Syncc8109_1004.
  Phosphatidate <=> 1-Acyl-sn-glycerol 3-phosphate. Phosphatidate + CoA <=> 1-Acyl-sn-glycerol 3-phosphate + Acyl-CoA (R02241, EC 2.3.1.51). Catalysed by 1-acyl-sn-glycerol-3-phosphate acyltransferase: plsC (Syncc8109_2497).
  1,2-Diacyl-sn-glycerol <=> Phosphatidate. ATP + 1,2-Diacyl-sn-glycerol <=> ADP + Phosphatidate (R02240, EC 2.7.1.107). Catalysed by diacylglycerol kinase (ATP): dgkA (Syncc8109_2555).
  Links 1,2-Diacyl-sn-glycerol and Sulfoquinovosyldiacylglycerol. UDP-6-sulfoquinovose + 1,2-Diacyl-sn-glycerol <=> Sulfoquinovosyldiacylglycerol + UDP (R06867). Catalysed by sulfoquinovosyltransferase: sqdX (Syncc8109_0056).
  ADP <=> ATP. ATP + NDP <=> ADP + Nucleoside triphosphate (R00331, EC 2.7.4.6). Catalysed by nucleoside-diphosphate kinase: Syncc8109_2597.
  L-Glutamate 5-semialdehyde <=> L-Glutamyl 5-phosphate. L-Glutamate 5-semialdehyde + Orthophosphate + NADP+ <=> L-Glutamyl 5-phosphate + NADPH + H+ (R03313, EC 1.2.1.41). Catalysed by glutamate-5-semialdehyde dehydrogenase: proA (Syncc8109_1664).
  N-Acetyl-L-glutamate 5-semialdehyde <=> N-Acetyl-L-glutamate 5-phosphate. N-Acetyl-L-glutamate 5-semialdehyde + Orthophosphate + NADP+ <=> N-Acetyl-L-glutamate 5-phosphate + NADPH + H+ (R03443, EC 1.2.1.38). Catalysed by N-acetyl-gamma-glutamyl-phosphate reductase: argC (Syncc8109_1276).
  S-Adenosylmethioninamine + Putrescine <=> Spermidine. S-Adenosylmethioninamine + Putrescine <=> 5'-Methylthioadenosine + Spermidine (R01920, EC 2.5.1.16). Catalysed by spermidine synthase: speE (Syncc8109_2655).
  sn-Glycerol 3-phosphate <=> Glycerone phosphate. sn-Glycerol 3-phosphate + FAD <=> Glycerone phosphate + FADH2 (R00848, EC 1.1.5.3). Catalysed by glycerol-3-phosphate dehydrogenase: Syncc8109_0548.
  sn-Glycerol 3-phosphate <=> 1-Acyl-sn-glycerol 3-phosphate. Acyl phosphate + sn-Glycerol 3-phosphate <=> 1-Acyl-sn-glycerol 3-phosphate + Orthophosphate (R12241, EC 2.3.1.275). Catalysed by acyl phosphate:glycerol-3-phosphate acyltransferase: Syncc8109_2187.
  D-Ribulose 5-phosphate <=> D-Xylulose 5-phosphate (R01529, EC 5.1.3.1). Catalysed by ribulose-phosphate 3-epimerase: rpe (Syncc8109_1439).
  2-Polyprenyl-6-methoxyphenol <=> 2-Polyprenyl-6-methoxy-1,4-benzoquinone. 2-Polyprenyl-6-methoxyphenol + Oxygen <=> 2-Polyprenyl-6-methoxy-1,4-benzoquinone + H2O (R08773, EC 1.14.13.-). Catalysed by 2-octaprenyl-6-methoxyphenol hydroxylase: ubiH.
  D-Fructose 1,6-bisphosphate <=> Glycerone phosphate + D-Glyceraldehyde 3-phosphate (R01068, EC 4.1.2.13). Catalysed by fructose-bisphosphate aldolase, class II: cbbA (Syncc8109_0824).
  D-Glyceraldehyde 3-phosphate <=> Glycerone phosphate (R01015, EC 5.3.1.1). Catalysed by triosephosphate isomerase (TIM): tpiA (Syncc8109_0858).
  D-Glyceraldehyde 3-phosphate <=> 3-Phospho-D-glyceroyl phosphate. D-Glyceraldehyde 3-phosphate + Orthophosphate + NAD+ <=> 3-Phospho-D-glyceroyl phosphate + NADH + H+ (R01061, EC 1.2.1.59). Catalysed by glyceraldehyde-3-phosphate dehydrogenase (NAD(P)+) (phosphorylating): gap2 (Syncc8109_0030).
  D-Glyceraldehyde 3-phosphate <=> 3-Phospho-D-glyceroyl phosphate. D-Glyceraldehyde 3-phosphate + Orthophosphate + NADP+ <=> 3-Phospho-D-glyceroyl phosphate + NADPH + H+ (R01063, EC 1.2.1.59). Catalysed by glyceraldehyde-3-phosphate dehydrogenase (NAD(P)+) (phosphorylating): gap2.
  D-Glyceraldehyde 3-phosphate + D-Fructose 6-phosphate <=> D-Erythrose 4-phosphate + D-Xylulose 5-phosphate. D-Fructose 6-phosphate + D-Glyceraldehyde 3-phosphate <=> D-Erythrose 4-phosphate + D-Xylulose 5-phosphate (R01067, EC 2.2.1.1). Catalysed by transketolase: tktA (Syncc8109_0147).
  D-Glyceraldehyde 3-phosphate + Sedoheptulose 7-phosphate <=> D-Xylulose 5-phosphate + D-Ribose 5-phosphate. Sedoheptulose 7-phosphate + D-Glyceraldehyde 3-phosphate <=> D-Ribose 5-phosphate + D-Xylulose 5-phosphate (R01641, EC 2.2.1.1). Catalysed by transketolase: tktA.
  D-Ribose 5-phosphate <=> 5-Phospho-alpha-D-ribose 1-diphosphate. ATP + D-Ribose 5-phosphate <=> AMP + 5-Phospho-alpha-D-ribose 1-diphosphate (R01049, EC 2.7.6.1). Catalysed by ribose-phosphate pyrophosphokinase: kprS (Syncc8109_1017).
  D-Ribose 5-phosphate <=> D-Ribulose 5-phosphate (R01056, EC 5.3.1.6). Catalysed by ribose 5-phosphate isomerase A: rpiA (Syncc8109_2161).
  D-Glyceraldehyde 3-phosphate + Sedoheptulose 7-phosphate <=> D-Erythrose 4-phosphate + D-Fructose 6-phosphate. Sedoheptulose 7-phosphate + D-Glyceraldehyde 3-phosphate <=> D-Erythrose 4-phosphate + D-Fructose 6-phosphate (R08575, EC 2.2.1.2). Catalysed by transaldolase: tal (Syncc8109_0775).
  D-Fructose 6-phosphate <=> D-Fructose 1,6-bisphosphate. D-Fructose 1,6-bisphosphate + H2O <=> D-Fructose 6-phosphate + Orthophosphate (R00762, EC 3.1.3.11). Catalysed by fructose-1,6-bisphosphatase II / sedoheptulose-1,7-bisphosphatase: glpX (Syncc8109_1438).
  2-Oxoadipate <=> Glutaryl-CoA. 2-Oxoadipate + CoA + NAD+ <=> Glutaryl-CoA + CO2 + NADH + H+ (R01933, EC 1.2.1.-). Catalysed by dihydrolipoyl dehydrogenase: lpdA.
  Indole <=> L-Tryptophan. L-Serine + Indole <=> L-Tryptophan + H2O (R00674, EC 4.2.1.20). Catalysed by tryptophan synthase alpha chain: trpA; tryptophan synthase beta chain: trpB.
  S-Adenosyl-L-methionine <=> S-Adenosylmethioninamine. S-Adenosyl-L-methionine + H+ <=> S-Adenosylmethioninamine + CO2 (R00178, EC 4.1.1.50). Catalysed by S-adenosylmethionine decarboxylase: Syncc8109_0405.
  L-Arginine <=> Agmatine. L-Arginine <=> Agmatine + CO2 (R00566, EC 4.1.1.19). Catalysed by arginine decarboxylase: Syncc8109_2598.
  Agmatine <=> Putrescine. Agmatine + H2O <=> Putrescine + Urea (R01157, EC 3.5.3.11). Catalysed by agmatinase: Syncc8109_2656.
  Isocitrate <=> Oxalosuccinate. Isocitrate + NADP+ <=> Oxalosuccinate + NADPH + H+ (R01899, EC 1.1.1.42). Catalysed by isocitrate dehydrogenase: icd (Syncc8109_0169).
  Oxalosuccinate <=> 2-Oxoglutarate. Oxalosuccinate <=> 2-Oxoglutarate + CO2 (R00268, EC 1.1.1.42). Catalysed by isocitrate dehydrogenase: icd.
  (S)-Malate <=> Oxaloacetate. (S)-Malate + Quinone <=> Oxaloacetate + Hydroquinone (R00361, EC 1.1.5.4). Catalysed by malate dehydrogenase (quinone): mqo (Syncc8109_1915).
  (S)-Malate <=> Fumarate. (S)-Malate <=> Fumarate + H2O (R01082, EC 4.2.1.2). Catalysed by fumarate hydratase, class II: fumC (Syncc8109_2129).
  D-Glucose 1-phosphate <=> alpha-D-Glucose 6-phosphate (R00959, EC 5.4.2.2). Catalysed by phosphoglucomutase: pgm (Syncc8109_2381).
  alpha-D-Glucose 6-phosphate <=> beta-D-Glucose 6-phosphate (R02739, EC 5.3.1.9). Catalysed by glucose-6-phosphate isomerase: pgi (Syncc8109_1284).
  beta-D-Glucose 6-phosphate <=> D-Glucono-1,5-lactone 6-phosphate. beta-D-Glucose 6-phosphate + NADP+ <=> D-Glucono-1,5-lactone 6-phosphate + NADPH + H+ (R02736, EC 1.1.1.363, 1.1.1.49). Catalysed by glucose-6-phosphate 1-dehydrogenase: zwf (Syncc8109_2013).
  D-Glucono-1,5-lactone 6-phosphate <=> 6-Phospho-D-gluconate. D-Glucono-1,5-lactone 6-phosphate + H2O <=> 6-Phospho-D-gluconate (R02035, EC 3.1.1.31). Catalysed by 6-phosphogluconolactonase: pgl (Syncc8109_1434).
  6-Phospho-D-gluconate <=> D-Ribulose 5-phosphate. 6-Phospho-D-gluconate + NADP+ <=> D-Ribulose 5-phosphate + CO2 + NADPH + H+ (R01528, EC 1.1.1.44). Catalysed by 6-phosphogluconate dehydrogenase: gnd (Syncc8109_1435).
  6-Phospho-D-gluconate <=> D-Ribulose 5-phosphate. 6-Phospho-D-gluconate + NAD+ <=> D-Ribulose 5-phosphate + CO2 + NADH + H+ (R10221, EC 1.1.1.343). Catalysed by 6-phosphogluconate dehydrogenase: gnd.
  beta-D-Glucose 6-phosphate <=> D-Glucono-1,5-lactone 6-phosphate. beta-D-Glucose 6-phosphate + NAD+ <=> D-Glucono-1,5-lactone 6-phosphate + NADH + H+ (R10907, EC 1.1.1.363). Catalysed by glucose-6-phosphate 1-dehydrogenase: zwf.
  alpha-D-Glucose 6-phosphate <=> beta-D-Fructose 6-phosphate (R02740, EC 5.3.1.9). Catalysed by glucose-6-phosphate isomerase: pgi.
  alpha-D-Glucose 6-phosphate <=> D-Fructose 6-phosphate (R13199, EC 5.3.1.9). Catalysed by glucose-6-phosphate isomerase: pgi.
  D-Glucose 1-phosphate <=> D-Glucose 6-phosphate (R08639, EC 5.4.2.2). Catalysed by phosphoglucomutase: pgm.
  D-Glucose 6-phosphate <=> D-Glucose. ATP + D-Glucose <=> ADP + D-Glucose 6-phosphate (R00299, EC 2.7.1.2). Catalysed by glucokinase: Syncc8109_1658; glucokinase: Syncc8109_1665.
  D-Glucose 6-phosphate <=> D-Fructose 6-phosphate (R00771, EC 5.3.1.9). Catalysed by glucose-6-phosphate isomerase: pgi.
  1D-myo-Inositol 3-phosphate <=> myo-Inositol. 1D-myo-Inositol 3-phosphate + H2O <=> myo-Inositol + Orthophosphate (R01187, EC 3.1.3.25). Catalysed by myo-inositol-1(or 4)-monophosphatase: Syncc8109_1262, Syncc8109_2424.
  Starch <=> D-Glucose 1-phosphate. Starch + Orthophosphate <=> Amylose + D-Glucose 1-phosphate (R02111, EC 2.4.1.1). Catalysed by glycogen phosphorylase: Syncc8109_0161; 4-alpha-glucanotransferase: malQ (Syncc8109_1013).
  Starch <=> Maltose + Dextrin. Starch <=> Dextrin + Maltose (R02112, EC 3.2.1.133). Catalysed by cyclomaltodextrinase / maltogenic alpha-amylase / neopullulanase: Syncc8109_0551.
  Maltodextrin <=> Maltose. Maltodextrin + H2O <=> Maltose (R11262, EC 3.2.1.133). Catalysed by cyclomaltodextrinase / maltogenic alpha-amylase / neopullulanase: Syncc8109_0551.
  L-Homoserine <=> O-Succinyl-L-homoserine. Succinyl-CoA + L-Homoserine <=> CoA + O-Succinyl-L-homoserine (R01777, EC 2.3.1.46). Catalysed by homoserine O-succinyltransferase/O-acetyltransferase: metA (Syncc8109_0888).
  O-Succinyl-L-homoserine <=> Succinate + L-Cystathionine. O-Succinyl-L-homoserine + L-Cysteine <=> L-Cystathionine + Succinate (R03260, EC 2.5.1.48). Catalysed by cystathionine gamma-synthase: metC (Syncc8109_2098).
  L-Threonine <=> 2-Oxobutanoate. L-Threonine <=> 2-Oxobutanoate + Ammonia (R00996, EC 4.3.1.19). Catalysed by threonine dehydratase: ilvA.
  (2'S)-Deoxymyxol 2'-alpha-L-fucoside <=> (3R,2'S)-Myxol 2'-alpha-L-fucoside (R07556, EC 1.14.13.-). Catalysed by beta-carotene hydroxylase: crtR.
  Geranyl diphosphate <=> all-trans-Nonaprenyl diphosphate. Geranyl diphosphate + 7 Isopentenyl diphosphate <=> all-trans-Nonaprenyl diphosphate + 7 Diphosphate (R09250, EC 2.5.1.84). Catalysed by all-trans-nonaprenyl-diphosphate synthase: Syncc8109_1551.
  Links Echinenone and 3'-Hydroxyechinenone. Echinenone + 2 Reduced ferredoxin + H+ + Oxygen <=> 3'-Hydroxyechinenone + 2 Oxidized ferredoxin + H2O (R07561, EC 1.14.13.-). Catalysed by beta-carotene hydroxylase: crtR.
  Penicillin <=> Penicilloic acid. Penicillin + H2O <=> Penicilloic acid (R06363, EC 3.5.2.6). Catalysed by beta-lactamase class A: Syncc8109_2045.
  Fe-coproporphyrin III <=> Coproporphyrin III. Fe-coproporphyrin III + 2 H+ <=> Coproporphyrin III + Fe2+ (R11329, EC 4.99.1.9). Catalysed by protoporphyrin/coproporphyrin ferrochelatase: hemH.
  Aminofructose 6-phosphate <=> Iminoerythrose 4-phosphate. Aminofructose 6-phosphate + D-Ribose 5-phosphate <=> Iminoerythrose 4-phosphate + Sedoheptulose 7-phosphate (R06590, EC 2.2.1.1). Catalysed by transketolase: tktA.
  AMP <=> ADP. ATP + AMP <=> 2 ADP (R00127, EC 2.7.4.3). Catalysed by adenylate kinase: adk (Syncc8109_0361).
  IMP <=> 1-(5'-Phosphoribosyl)-5-formamido-4-imidazolecarboxamide. IMP + H2O <=> 1-(5'-Phosphoribosyl)-5-formamido-4-imidazolecarboxamide (R01127, EC 3.5.4.10). Catalysed by phosphoribosylaminoimidazolecarboxamide formyltransferase / IMP cyclohydrolase: purH (Syncc8109_0240).
  IMP <=> Xanthosine 5'-phosphate. IMP + NAD+ + H2O <=> Xanthosine 5'-phosphate + NADH + H+ (R01130, EC 1.1.1.205). Catalysed by IMP dehydrogenase: guaB (Syncc8109_2039).
  Xanthosine 5'-phosphate <=> Xanthosine. Xanthosine 5'-phosphate + H2O <=> Xanthosine + Orthophosphate (R02719, EC 3.1.3.5). Catalysed by 5'/3'-nucleotidase: surE (Syncc8109_1830).
  L-Asparagine <=> L-Aspartate. L-Asparagine + H2O <=> L-Aspartate + Ammonia (R00485, EC 3.5.1.1). Catalysed by L-asparaginase: Syncc8109_0868, yccC (Syncc8109_2558).
  Sulfate <=> Adenylyl sulfate. ATP + Sulfate <=> Diphosphate + Adenylyl sulfate (R00529, EC 2.7.7.4). Catalysed by sulfate adenylyltransferase: cysD (Syncc8109_0305).
  L-Asparagine <=> L-Aspartate. ATP + L-Aspartate + L-Glutamine + H2O <=> AMP + Diphosphate + L-Asparagine + L-Glutamate (R00578, EC 6.3.5.4). Catalysed by asparagine synthase (glutamine-hydrolysing): asnB (Syncc8109_2693).
  5-Phosphoribosylamine <=> 5-Phospho-alpha-D-ribose 1-diphosphate. 5-Phosphoribosylamine + Diphosphate + L-Glutamate <=> L-Glutamine + 5-Phospho-alpha-D-ribose 1-diphosphate + H2O (R01072, EC 2.4.2.14). Catalysed by amidophosphoribosyltransferase: purF (Syncc8109_0005).
  L-Leucine <=> 4-Methyl-2-oxopentanoate. L-Leucine + H2O + NAD+ <=> 4-Methyl-2-oxopentanoate + Ammonia + NADH + H+ (R01088, EC 1.4.1.9). Catalysed by leucine dehydrogenase: Syncc8109_0220.
  L-Leucine <=> 4-Methyl-2-oxopentanoate. L-Leucine + 2-Oxoglutarate <=> 4-Methyl-2-oxopentanoate + L-Glutamate (R01090, EC 2.6.1.42). Catalysed by branched-chain amino acid aminotransferase: ilvE.
  beta-D-Glucose <=> beta-D-Glucose 6-phosphate. ATP + beta-D-Glucose <=> ADP + beta-D-Glucose 6-phosphate (R01600, EC 2.7.1.2). Catalysed by glucokinase: Syncc8109_1658; glucokinase: Syncc8109_1665.
  alpha-D-Glucose <=> alpha-D-Glucose 6-phosphate. ATP + alpha-D-Glucose <=> ADP + alpha-D-Glucose 6-phosphate (R01786, EC 2.7.1.2). Catalysed by glucokinase: Syncc8109_1658; glucokinase: Syncc8109_1665.
  N-Acetylornithine <=> N-Acetyl-L-glutamate 5-semialdehyde. N-Acetylornithine + 2-Oxoglutarate <=> N-Acetyl-L-glutamate 5-semialdehyde + L-Glutamate (R02283, EC 2.6.1.11). Catalysed by acetylornithine/N-succinyldiaminopimelate aminotransferase: argD (Syncc8109_1867).
  Prunasin <=> Mandelonitrile. Prunasin + H2O <=> Mandelonitrile + D-Glucose (R02558, EC 3.2.1.21). Catalysed by beta-glucosidase: Syncc8109_2455.
  Prunasin <=> Amygdalin. Prunasin + D-Glucose <=> Amygdalin + H2O (R02985, EC 3.2.1.21). Catalysed by beta-glucosidase: Syncc8109_2455.
  5-Phosphoribosylamine <=> 5'-Phosphoribosylglycinamide. ATP + 5-Phosphoribosylamine + Glycine <=> ADP + Orthophosphate + 5'-Phosphoribosylglycinamide (R04144, EC 6.3.4.13). Catalysed by phosphoribosylamine---glycine ligase: purD (Syncc8109_2211).
  5'-Phosphoribosylglycinamide <=> 5'-Phosphoribosyl-N-formylglycinamide. 10-Formyltetrahydrofolate + 5'-Phosphoribosylglycinamide <=> Tetrahydrofolate + 5'-Phosphoribosyl-N-formylglycinamide (R04325, EC 2.1.2.2). Catalysed by phosphoribosylglycinamide formyltransferase 1: purN (Syncc8109_1277).
  5'-Phosphoribosyl-N-formylglycinamide <=> 2-(Formamido)-N1-(5'-phosphoribosyl)acetamidine. ATP + 5'-Phosphoribosyl-N-formylglycinamide + L-Glutamine + H2O <=> ADP + Orthophosphate + 2-(Formamido)-N1-(5'-phosphoribosyl)acetamidine + L-Glutamate (R04463, EC 6.3.5.3). Catalysed by phosphoribosylformylglycinamidine synthase subunit PurS: Syncc8109_0827; phosphoribosylformylglycinamidine synthase subunit PurQ / glutaminase: purQ_(purL; phosphoribosylformylglycinamidine synthase subunit PurL: purL (Syncc8109_0004).
  2-(Formamido)-N1-(5'-phosphoribosyl)acetamidine <=> Aminoimidazole ribotide. ATP + 2-(Formamido)-N1-(5'-phosphoribosyl)acetamidine <=> ADP + Orthophosphate + Aminoimidazole ribotide (R04208, EC 6.3.3.1). Catalysed by phosphoribosylformylglycinamidine cyclo-ligase: purM (Syncc8109_0430).
  Aminoimidazole ribotide <=> 5-Carboxyamino-1-(5-phospho-D-ribosyl)imidazole. ATP + Aminoimidazole ribotide + HCO3- <=> ADP + Orthophosphate + 5-Carboxyamino-1-(5-phospho-D-ribosyl)imidazole (R07404, EC 6.3.4.18). Catalysed by 5-(carboxyamino)imidazole ribonucleotide synthase: purK (Syncc8109_1222).
  5-Carboxyamino-1-(5-phospho-D-ribosyl)imidazole <=> 1-(5-Phospho-D-ribosyl)-5-amino-4-imidazolecarboxylate (R07405, EC 5.4.99.18). Catalysed by 5-(carboxyamino)imidazole ribonucleotide mutase: purE (Syncc8109_2534).
  1-(5-Phospho-D-ribosyl)-5-amino-4-imidazolecarboxylate <=> 1-(5'-Phosphoribosyl)-5-amino-4-(N-succinocarboxamide)-imidazole. ATP + 1-(5-Phospho-D-ribosyl)-5-amino-4-imidazolecarboxylate + L-Aspartate <=> ADP + Orthophosphate + 1-(5'-Phosphoribosyl)-5-amino-4-(N-succinocarboxamide)-imidazole (R04591, EC 6.3.2.6). Catalysed by phosphoribosylaminoimidazole-succinocarboxamide synthase: purC (Syncc8109_2209).
  1-(5'-Phosphoribosyl)-5-amino-4-(N-succinocarboxamide)-imidazole <=> 1-(5'-Phosphoribosyl)-5-amino-4-imidazolecarboxamide. 1-(5'-Phosphoribosyl)-5-amino-4-(N-succinocarboxamide)-imidazole <=> Fumarate + 1-(5'-Phosphoribosyl)-5-amino-4-imidazolecarboxamide (R04559, EC 4.3.2.2). Catalysed by adenylosuccinate lyase: purB (Syncc8109_2289).
  1-(5'-Phosphoribosyl)-5-amino-4-imidazolecarboxamide <=> 1-(5'-Phosphoribosyl)-5-formamido-4-imidazolecarboxamide. 10-Formyltetrahydrofolate + 1-(5'-Phosphoribosyl)-5-amino-4-imidazolecarboxamide <=> Tetrahydrofolate + 1-(5'-Phosphoribosyl)-5-formamido-4-imidazolecarboxamide (R04560, EC 2.1.2.3). Catalysed by phosphoribosylaminoimidazolecarboxamide formyltransferase / IMP cyclohydrolase: purH.
  5'-Phosphoribosylglycinamide <=> 5'-Phosphoribosyl-N-formylglycinamide. Formate + ATP + 5'-Phosphoribosylglycinamide <=> ADP + Orthophosphate + 5'-Phosphoribosyl-N-formylglycinamide (R06974, EC 6.3.1.21). Catalysed by phosphoribosylglycinamide formyltransferase 2: purT (Syncc8109_2756).
  Divinyl chlorophyllide a <=> Chlorophyllide. Divinyl chlorophyllide a + NADPH + H+ <=> Chlorophyllide + NADP+ (R06272, EC 1.3.1.75). Catalysed by divinyl chlorophyllide a 8-vinyl-reductase: Syncc8109_1014.
  Chlorophyllide <=> Protochlorophyllide. Chlorophyllide + NADP+ <=> Protochlorophyllide + NADPH + H+ (R03845, EC 1.3.1.33). Catalysed by protochlorophyllide reductase: pcr (Syncc8109_1423), pcr (Syncc8109_1964).
  Protochlorophyllide <=> Divinylprotochlorophyllide. Divinylprotochlorophyllide + NADPH + H+ <=> Protochlorophyllide + NADP+ (R06896, EC 1.3.1.75). Catalysed by divinyl chlorophyllide a 8-vinyl-reductase: Syncc8109_1014.
  Chlorophyllide <=> Protochlorophyllide. Chlorophyllide + Oxidized ferredoxin + 2 ADP + 2 Orthophosphate <=> Protochlorophyllide + Reduced ferredoxin + 2 ATP + 2 H2O (R06282, EC 1.3.7.7). Catalysed by light-independent protochlorophyllide reductase subunit L: chlL (Syncc8109_1963); light-independent protochlorophyllide reductase subunit N: chlN (Syncc8109_1961); light-independent protochlorophyllide reductase subunit B: chlB (Syncc8109_1962).
  Chlorophyllide <=> Chlorophyll a. Chlorophyllide + Phytyl diphosphate <=> Chlorophyll a + Diphosphate (R06284, EC 2.5.1.62). Catalysed by chlorophyll/bacteriochlorophyll a synthase: chlG (Syncc8109_1904).
  Chlorophyllide b <=> Chlorophyll b. Chlorophyllide b + Phytyl diphosphate <=> Chlorophyll b + Diphosphate (R09067, EC 2.5.1.62). Catalysed by chlorophyll/bacteriochlorophyll a synthase: chlG.
  Bacteriochlorophyllide a <=> Geranylgeranyl bacteriochlorophyllide a. Geranylgeranyl diphosphate + Bacteriochlorophyllide a <=> Geranylgeranyl bacteriochlorophyllide a + Diphosphate (R11514, EC 2.5.1.133). Catalysed by chlorophyll/bacteriochlorophyll a synthase: chlG.
  Divinyl chlorophyllide a <=> Divinylprotochlorophyllide. Divinyl chlorophyllide a + NADP+ <=> Divinylprotochlorophyllide + NADPH + H+ (R06286, EC 1.3.1.33). Catalysed by protochlorophyllide reductase: pcr.
  Bacteriochlorophyll a <=> Geranylgeranyl bacteriochlorophyllide a. Bacteriochlorophyll a + 3 NADP+ <=> Geranylgeranyl bacteriochlorophyllide a + 3 NADPH + 3 H+ (R11226, EC 1.3.1.111). Catalysed by geranylgeranyl diphosphate/geranylgeranyl-bacteriochlorophyllide a reductase: chlP.
  D-Fructose <=> D-Fructose 6-phosphate. ATP + D-Fructose <=> ADP + D-Fructose 6-phosphate (R00760, EC 2.7.1.4). Catalysed by fructokinase: Syncc8109_0123.
  UDP-glucose <=> Sucrose 6'-phosphate. UDP-glucose + D-Fructose 6-phosphate <=> UDP + Sucrose 6'-phosphate (R00766, EC 2.4.1.14). Catalysed by sucrose-phosphate synthase: spsA (Syncc8109_2757).
  Links UDP-glucose and UDP-6-sulfoquinovose. UDP-glucose + Sulfite <=> UDP-6-sulfoquinovose + H2O (R05775, EC 3.13.1.1). Catalysed by UDP-sulfoquinovose synthase: sqdB (Syncc8109_0057).
  Prephytoene diphosphate <=> all-trans-Phytoene + Diphosphate (R07270, EC 2.5.1.32). Catalysed by 15-cis-phytoene synthase: crtB.
  Enzyme N6-(dihydrolipoyl)lysine + NAD+ <=> Enzyme N6-(lipoyl)lysine + NADH + H+ (R07618, EC 1.8.1.4). Catalysed by dihydrolipoyl dehydrogenase: lpdA.

## Other genes on the map
  plsX (Syncc8109_2494): fatty acid/phospholipid synthesis protein PlsX [K03621; EC 2.3.1.274]

## Modules complete in this genome
  Lysine biosynthesis, DAP aminotransferase pathway, aspartate => lysine (M00527)
  Valine/isoleucine biosynthesis, pyruvate => valine / 2-oxobutanoate => isoleucine (M00019)
  Threonine biosynthesis, aspartate => homoserine => threonine (M00018)
  Heme biosynthesis, plants and bacteria, glutamate => heme (M00121)
  Lycopene biosynthesis, geranylgeranyl-PP => lycopene (M00097)
  Leucine biosynthesis, 2-oxoisovalerate => 2-oxoisocaproate (M00432)
  dTDP-L-Rha biosynthesis, Glc-1P => dTDP-L-Rha (M00793)
  Zeaxanthin biosynthesis, lycopene => beta-carotene => zeaxanthin (M01045)

## Related pathways
  Glycolysis / Gluconeogenesis; Citrate cycle (TCA cycle); Pentose phosphate pathway; Ascorbate and aldarate metabolism; Ubiquinone and other terpenoid-quinone biosynthesis; Arginine biosynthesis; Purine metabolism; Alanine, aspartate and glutamate metabolism; Glycine, serine and threonine metabolism; Monobactam biosynthesis; Cysteine and methionine metabolism; Valine, leucine and isoleucine degradation; Valine, leucine and isoleucine biosynthesis; Lysine biosynthesis; Carbapenem biosynthesis; Histidine metabolism; Tryptophan metabolism; Phenylalanine, tyrosine and tryptophan biosynthesis; Novobiocin biosynthesis; Cyanoamino acid metabolism; Starch and sucrose metabolism; Streptomycin biosynthesis; Polyketide sugar unit biosynthesis; Acarbose and validamycin biosynthesis; Glycerophospholipid metabolism; Glyoxylate and dicarboxylate metabolism; Riboflavin metabolism; Pantothenate and CoA biosynthesis; Porphyrin metabolism; Terpenoid backbone biosynthesis; Carotenoid biosynthesis; Biosynthesis of various plant secondary metabolites
